Pathway: 2-Oxocarboxylic acid metabolism - Chlamydia trachomatis F/SW4
KEGG pathway cfs01210
Organism: Chlamydia trachomatis F/SW4 (Prokaryotes > Bacteria > Chlamydiota > Chlamydia)
Projected from a reference pathway through KEGG orthologs, so not all of it need apply to this organism.
Class: Pathway map

Reactions
- L-Aspartate => 4-Phospho-L-aspartate. ATP + L-Aspartate <=> ADP + 4-Phospho-L-aspartate (R00480, EC 2.7.2.4). Catalysed by aspartate kinase: lysC (FSW4_3671).
- 4-Phospho-L-aspartate => L-Aspartate 4-semialdehyde. L-Aspartate 4-semialdehyde + Orthophosphate + NADP+ <=> 4-Phospho-L-aspartate + NADPH + H+ (R02291, EC 1.2.1.11). Catalysed by aspartate-semialdehyde dehydrogenase: asd (FSW4_3681).
- Links 2-Oxoglutarate + L-Phenylalanine and L-Glutamate + Phenylpyruvate. L-Phenylalanine + 2-Oxoglutarate <=> Phenylpyruvate + L-Glutamate (R00694, EC 2.6.1.1). Catalysed by aspartate aminotransferase: aspC (FSW4_6481).
- Links 2-Oxoglutarate + L-Tyrosine and L-Glutamate + 3-(4-Hydroxyphenyl)pyruvate. L-Tyrosine + 2-Oxoglutarate <=> 3-(4-Hydroxyphenyl)pyruvate + L-Glutamate (R00734, EC 2.6.1.1). Catalysed by aspartate aminotransferase: aspC.
- 2-Oxoglutarate => Succinyl-CoA. 2-Oxoglutarate + CoA + NAD+ <=> Succinyl-CoA + CO2 + NADH + H+ (R08549, EC 1.2.1.105). Catalysed by 2-oxoglutarate dehydrogenase E1 component: sucA (FSW4_0551); dihydrolipoyl dehydrogenase: lpdA (FSW4_5671); 2-oxoglutarate dehydrogenase E2 component (dihydrolipoamide succinyltransferase): sucB (FSW4_0561), sucB_1 (FSW4_4061).
- 2-Oxoadipate => Glutaryl-CoA. 2-Oxoadipate + CoA + NAD+ <=> Glutaryl-CoA + CO2 + NADH + H+ (R01933, EC 1.2.1.-). Catalysed by dihydrolipoyl dehydrogenase: lpdA; 2-oxoglutarate dehydrogenase E2 component (dihydrolipoamide succinyltransferase): sucB, sucB_1.
- Pyruvate => Acetyl-CoA. Pyruvate + CoA + NAD+ <=> Acetyl-CoA + CO2 + NADH + H+ (R00209, EC 1.2.1.104). Catalysed by pyruvate dehydrogenase E1 component subunit alpha: pdhA (FSW4_2471); pyruvate dehydrogenase E1 component subunit beta: pdhB (FSW4_2481); dihydrolipoyl dehydrogenase: lpdA; pyruvate dehydrogenase E2 component (dihydrolipoyllysine-residue acetyltransferase): pdhC (FSW4_2491).
- 3-Methyl-2-oxobutanoic acid => 2-Methylpropanoyl-CoA. 3-Methyl-2-oxobutanoic acid + CoA + NAD+ <=> 2-Methylpropanoyl-CoA + CO2 + NADH + H+ (R01210, EC 1.2.1.25). Catalysed by dihydrolipoyl dehydrogenase: lpdA; 2-oxoisovalerate dehydrogenase E1 component: FSW4_3451.
- (S)-3-Methyl-2-oxopentanoic acid => (S)-2-Methylbutanoyl-CoA. (S)-3-Methyl-2-oxopentanoic acid + CoA + NAD+ <=> (S)-2-Methylbutanoyl-CoA + CO2 + NADH + H+ (R03171, EC 1.2.1.25). Catalysed by dihydrolipoyl dehydrogenase: lpdA; 2-oxoisovalerate dehydrogenase E1 component: FSW4_3451.
- Oxaloacetate <=> L-Aspartate. L-Aspartate + 2-Oxoglutarate <=> Oxaloacetate + L-Glutamate (R00355, EC 2.6.1.1). Catalysed by aspartate aminotransferase: aspC.
- 4-Methyl-2-oxopentanoate => 3-Methylbutanoyl-CoA. 4-Methyl-2-oxopentanoate + CoA + NAD+ <=> 3-Methylbutanoyl-CoA + CO2 + NADH + H+ (R01651, EC 1.2.1.25). Catalysed by dihydrolipoyl dehydrogenase: lpdA; 2-oxoisovalerate dehydrogenase E1 component: FSW4_3451.

Modules complete in this genome
- Pyruvate oxidation, pyruvate => acetyl-CoA (M00307)
